L-histidine biosynthesis in Bacteroides fragilis YCH46
Subsystem of Generated by homology with MetaCyc database (JunGeng/Microbiota-D3), a genome-scale metabolic model of Bacteroides fragilis YCH46. It holds 10 reactions and 8 genes.

1. phosphoribosyl-ATP pyrophosphatase;phosphoribosyl-ATP pyrophosphohydrolase, EC 3.6.1.31
   1-(5-phospho-beta-D-ribosyl)-ATP + H2O -> 1-(5-phospho-beta-D-ribosyl)-AMP + diphosphate + 2 H+  (system)
   Genes: YP_100332.1
   Rhea 22829; KEGG R04035

2. phosphoribosyl-AMP cyclohydrolase, EC 3.5.4.19
   1-(5-phospho-beta-D-ribosyl)-AMP + H2O -> 1-(5-phospho-beta-D-ribosyl)-5-[(5-phosphoribosylamino)methylideneamino]imidazole-4-carboxamide  (system)
   Genes: YP_100332.1
   Rhea 20050; KEGG R04037

3. N1-((5'-phosphoribosyl)-formimino)-5-iminoimidazole-4-carboxyamide ribonucleotide isomerase;1-(5-phosphoribosyl)-5-[(5-phosphoribosylamino)methylideneamino]imidazole-4-carboxamide isomerase;phosphoribosyl-formimino-5-aminoimidazole-4-carboxamide ribonucleotide isomerase, EC 5.3.1.16
   1-(5-phospho-beta-D-ribosyl)-5-[(5-phosphoribosylamino)methylideneamino]imidazole-4-carboxamide -> phosphoribulosylformimino-AICAR-phosphate  (system)
   Genes: YP_100334.1
   Rhea 15470; KEGG R04640

4. imidazole-glycerol-phosphate synthase;imidazole glycerol phosphate synthase, EC 4.3.2.10
   L-glutamine + phosphoribulosylformimino-AICAR-phosphate -> 5-amino-1-(5-phospho-D-ribosyl)imidazole-4-carboxamide + D-erythro-imidazole-glycerol-phosphate + L-glutamate + H+  (system)
   Genes: YP_100333.1 or YP_100335.1
   Rhea 24793; KEGG R04558

5. imidazoleglycerol-phosphate dehydratase;imidazoleglycerolphosphate dehydratase;imidazoleglycerol phosphate dehydratase, EC 4.2.1.19
   D-erythro-imidazole-glycerol-phosphate -> imidazole acetol-phosphate + H2O  (system)
   Genes: YP_100466.1
   Rhea 11041; KEGG R03457

6. histidinol-phosphate aminotransferase;histidinol phosphate aminotransferase;L-histidinol-phosphate:2-oxoglutarate aminotransferase, EC 2.6.1.9
   2-oxoglutarate + L-histidinol phosphate <-> L-glutamate + imidazole acetol-phosphate  (system)
   Genes: YP_100467.1
   Rhea 23747; KEGG R03243

7. L-histidinol-phosphate phosphatase;histidinol-phosphatase;histidinol phosphate phosphatase, EC 3.1.3.15
   L-histidinol phosphate + H2O -> histidinol + phosphate  (system)
   Genes: YP_100466.1
   Rhea 14466; KEGG R03013

8. histidinol dehydrogenase
   histidinol + NAD+ <-> histidinal + NADH + H+  (system)
   Genes: YP_100468.1
   Evidence: PMID 8037463, 22303266
   Rhea 33799; KEGG R03012

9. histidinol dehydrogenase;histidinal dehydrogenase
   histidinal + NAD+ + H2O -> L-histidine + NADH + 2 H+  (system)
   Genes: YP_100468.1
   Evidence: PMID 8037463, 22303266
   Rhea 33804; KEGG R01163

10. ATP-phosphoribosyl  transferase;ATP PPRTase;ATP-phosphoribosyl transferase;ATP phosphoribosyltransferase, EC 2.4.2.17
   1-(5-phospho-beta-D-ribosyl)-ATP + diphosphate <-> ATP + H+ + 5-phospho-alpha-D-ribose 1-diphosphate  (system)
   Genes: YP_100469.1
   Rhea 18476; KEGG R01071

Genes: YP_100466.1, YP_100332.1, YP_100468.1, YP_100467.1, YP_100333.1, YP_100335.1, YP_100469.1, YP_100334.1